iDT1294Photo (wasd-2025/PNSB): Porphyrin and chlorophyll metabolism
Organism: an organism or community that the file does not name
30 reactions and 19 genes.
The model file names no subsystems; reactions are grouped by the subsystem or pathway that their identifiers have in BiGG, VMH, KEGG or MetaCyc, so a group may be only a fragment of its pathway.

1. Heme oxygenase 1 (ferredoxin utilizing)
   3 O2 + 8 H+ + Protoheme + 6 Reduced ferredoxin → Fe2+ + 3 H2O + 6 Oxidized ferredoxin + Biliverdin cytosol + Carbon monoxide  (unknown)
   Genes: RPE_RS06740

2. Phycocyanobilin:ferredoxin oxidoreductase
   4 H+ + Biliverdin cytosol + 4 Reduced ferredoxin → (3Z)-Phycocyanobilin + 4 Oxidized ferredoxin  (unknown)
   Genes: RPE_RS06785 and RPE_RS06790 and RPE_RS06795 and RPE_RS06800

3. Transferrin: NAD+ oxidoreductase
   NADH + 2 Fe3+ ⇌ 2 Fe2+ + H+ + NAD+  (unknown)

4. Protoporphyrinogen oxidase (aerobic)
   3 O2 + Protoporphyrinogen IX → Protoporphyrin + 3 Hydrogen peroxide  (unknown)
   Genes: RPE_RS01895

5. Mg-protoporphyrin IX magnesium-lyase, EC 6.6.1.1
   Magnesium + H2O + Protoporphyrin + ATP → Phosphate + ADP + 3 H+ + Magnesium protoporphyrin  (unknown)
   Genes: RPE_RS06590

6. S-adenosyl-L-methionine magnesium-protoporphyrin-IX O-methyltransferase
   Magnesium protoporphyrin + S-Adenosyl-L-methionine → S-Adenosyl-L-homocysteine + Magnesium protoporphyrin IX monomethyl ester  (unknown)
   Genes: RPE_RS06805

7. Magnesium-protoporphyrin-IX 13-monomethyl ester,NADPH oxygen oxidoreductase (hydroxylating)
   O2 + H+ + Magnesium protoporphyrin IX monomethyl ester + NADPH → 13(1)-Hydroxy-magnesium-protoporphyrin IX 13-monomethyl ester + H2O + NADP+  (unknown)
   Genes: RPE_RS06805

8. Magnesium-protoporphyrin-IX 13-monomethyl ester,NADPH oxygen oxidoreductase (hydroxylating), EC 1.14.13.81
   O2 + 13(1)-Hydroxy-magnesium-protoporphyrin IX 13-monomethyl ester + H+ + NADPH → 13(1)-Oxo-magnesium-protoporphyrin IX 13-monomethyl ester + 2 H2O + NADP+  (unknown)
   Genes: RPE_RS06835

9. Magnesium-protoporphyrin-IX 13-monomethyl ester NADPH oxygen oxidoreductase (hydroxylating)
   O2 + 13(1)-Oxo-magnesium-protoporphyrin IX 13-monomethyl ester + H+ + NADPH → 2 H2O + NADP+ + Divinylprotochlorophyllide a  (unknown)
   Genes: RPE_RS06805

10. Divinyl protochlorophyllide a 8-vinyl-reductase
   H+ + NADPH + Divinylprotochlorophyllide a → Protochlorophyllide + NADP+  (unknown)
   Genes: RPE_RS19680

11. Light independent protochlorophyllide oxidoreductase
   Protochlorophyllide + 2 H2O + 2 ATP + 2 Reduced ferredoxin → 2 Phosphate + 2 ADP + 2 Oxidized ferredoxin + Chlorophyllide a  (unknown)
   Genes: RPE_RS06785 Closed in the default model.

12. Chlorophyll a synthase, EC 2.5.1.62
   H+ + Phytyl diphosphate + Chlorophyllide a → Chlorophyll a + Diphosphate  (unknown)
   Genes: RPE_RS06730

13. Protochlorophyllide excitation (430nm photon)
   Protochlorophyllide + Photon (420nm-440nm) → Excited protochlorophyllide  (unknown)
   Genes: RPE_RS11915

14. Light dependent protochlorophyllide oxidoreductase
   H+ + NADPH + Excited protochlorophyllide → NADP+ + Chlorophyllide a  (unknown)
   Genes: RPE_RS11915

15. Protochlorophyllide excitation (650nm photon)
   Protochlorophyllide + Photon (640nm-660nm) → Excited protochlorophyllide  (unknown)
   Genes: RPE_RS11915

16. Protochlorophyllide oxidoreductase, EC 1.3.1.33
   Protochlorophyllide + H+ + NADPH → NADP+ + Chlorophyllide a  (unknown)
   Genes: RPE_RS06730

17. Magnesium-protoporphyrin-IX 13-monomethyl ester NADPH oxygen oxidoreductase (hydroxylating), EC 1.14.13.81
   O2 + 13(1)-Oxo-magnesium-protoporphyrin IX 13-monomethyl ester + H+ + NADPH → 2 H2O + NADP+ + Divinylprotochlorophyllide  (unknown)
   Genes: RPE_RS06835

18. Divinyl protochlorophyllide a 8-vinyl-reductase, EC 1.3.1.75
   H+ + NADPH + Divinylprotochlorophyllide → Protochlorophyllide + NADP+  (unknown)
   Genes: RPE_RS19680

19. Magnesium-protoporphyrin-IX 13-monomethyl ester,NADPH
   13(1)-Hydroxy-magnesium-protoporphyrin IX 13-monomethyl ester + NADP+ → 13(1)-Oxo-magnesium-protoporphyrin IX 13-monomethyl ester + H+ + NADPH  (unknown)
   Genes: RPE_RS19675

20. S-adenosyl-L-methionine magnesium-protoporphyrin-IX O-methyltransferase, EC 2.1.1.11
   Magnesium protoporphyrin + S-Adenosyl-L-methionine → S-Adenosyl-L-homocysteine + Magnesium protoporphyrin monomethyl ester  (unknown)
   Genes: RPE_RS06805

21. magnesium-protoporphyrin-IX 13-monomethyl ester,NADPH oxygen oxidoreductase (hydroxylating), EC 1.14.13.81
   O2 + H+ + NADPH + Magnesium protoporphyrin monomethyl ester → 13(1)-Hydroxy-magnesium-protoporphyrin IX 13-monomethyl ester + H2O + NADP+  (unknown)
   Genes: RPE_RS06835

22. magnesium-protoporphyrin-IX 13-monomethyl ester,NADPH h2o oxidoreductase (hydroxylating)
   H2O + NADP+ + Magnesium protoporphyrin monomethyl ester → 13(1)-Hydroxy-magnesium-protoporphyrin IX 13-monomethyl ester + H+ + NADPH  (unknown)
   Genes: RPE_RS19675

23. Cob(I)yrinic acid a,c-diamide adenosyltransferase, EC 2.5.1.17
   H+ + Cob(I)yrinate a,c diamide + ATP → Inorganic triphosphate + Adenosyl cobyrinate diamide  (unknown)
   Genes: RPE_RS11220 or RPE_RS11220

24. Precorrin-2 C20-methyltransferase, EC 2.1.1.130
   S-Adenosyl-L-methionine + Dihydrosirohydrochlorin → S-Adenosyl-L-homocysteine + H+ + Precorrin 3 A  (unknown)
   Genes: RPE_RS11160

25. Precorrin-3B C17-methyltransferase, EC 2.1.1.131
   Precorrin 3B + S-Adenosyl-L-methionine → S-Adenosyl-L-homocysteine + 3 H+ + Precorrin 4  (unknown)
   Genes: RPE_RS11155

26. Precorrin-4 C11-methyltransferase, EC 2.1.1.133
   S-Adenosyl-L-methionine + Precorrin 4 → S-Adenosyl-L-homocysteine + H+ + Precorrin 5  (unknown)
   Genes: RPE_RS11135

27. Hydrogenobyrinate  <=> Hydrogenobyrinate a,c diamide
   Hydrogenobyrinate + H2O + 2 L-Glutamine + 2 ATP + Reduced ferredoxin → Hydrogenobyrinate a,c diamide + 2 ADP + H+ + 2 L-Glutamate + Oxidized ferredoxin + Diphosphate  (unknown)
   Genes: RPE_RS10975

28. Uroporphyrinogen decarboxylase (uroporphyrinogen I), EC 4.1.1.37
   4 H+ + Uroporphyrinogen I → 4 CO2 + Coproporphyrinogen I  (unknown)
   Genes: RPE_RS06625

29. Precorrin-6A reductase, EC 1.3.1.54
   Precorrin 6A + H+ + NADPH ⇌ Precorrin 6B + NADP+  (unknown)

30. Precorrin-6Y C5,15-methyltransferase (decarboxylating), EC 2.1.1.132
   2 S-Adenosyl-L-methionine + Precorrin 6B → 2 S-Adenosyl-L-homocysteine + CO2 + 2 H+ + Precorrin 8  (unknown)